One subsystem of KBase model GCF_000011685.1, a genome-scale metabolic model of Gluconobacter oxydans 621H: 11 reactions and 15 genes.
The model file names no subsystems; reactions are grouped by the subsystem or pathway that their identifiers have in BiGG, VMH, KEGG or MetaCyc, so a group may be only a fragment of its pathway.

- L-Alanine + Glyoxalate ⇌ Pyruvate + Glycine in the cytosol. L-Alanine:glyoxylate aminotransferase (EC 2.6.1.44), encoded by GOX_RS07680.
- 2 H2O + NAD + 1-Pyrroline-5-carboxylate ⇌ NADH + L-Glutamate + H+ in the cytosol. (S)-1-pyrroline-5-carboxylate:NAD+ oxidoreductase (EC 1.5.1.12), encoded by GOX_RS11855.
- L-Glutamine + D-fructose-6-phosphate ⇌ L-Glutamate + D-Glucosamine phosphate in the cytosol. L-glutamine:D-fructose-6-phosphate isomerase (deaminating) (EC 2.6.1.16), encoded by GOX_RS01175.
- ATP + NH3 + L-Glutamate → ADP + Phosphate + L-Glutamine + H+ in the cytosol. L-Glutamate:ammonia ligase (ADP-forming) (EC 6.3.1.2), encoded by GOX_RS06665.
- H2O + ATP + L-Aspartate + L-Glutamine → PPi + AMP + L-Glutamate + 2 H+ + L-Asparagine in the cytosol. L-aspartate:L-glutamine amido-ligase (AMP-forming) (EC 6.3.5.4), encoded by GOX_RS11095.
- 2-Oxoglutarate + L-Aspartate ⇌ L-Glutamate + Oxaloacetate in the cytosol. L-Aspartate:2-oxoglutarate aminotransferase (EC 2.6.1.1), encoded by GOX_RS08825 and GOX_RS02095.
- NADP + 2 L-Glutamate ⇌ NADPH + 2-Oxoglutarate + L-Glutamine + H+ in the cytosol. L-Glutamate:NADP+ oxidoreductase (transaminating) (EC 1.4.1.13), encoded by GOX_RS10515 and GOX_RS10510.
- H2O + L-Glutamine → NH3 + L-Glutamate in the cytosol. L-Glutamine amidohydrolase (EC 3.5.1.2, 3.5.1.38, 6.3.5.4), encoded by GOX_RS11610 or GOX_RS06780.
- H2O + NAD + 4-Oxobutanoate → NADH + Succinate + 2 H+ in the cytosol. Succinate-semialdehyde:NAD+ oxidoreductase (EC 1.2.1.16, 1.2.1.24), encoded by GOX_RS06785 and GOX_RS03635.
- ATP + L-Aspartate + Citrulline ⇌ PPi + AMP + 2 H+ + L-Argininosuccinate in the cytosol. L-Citrulline:L-aspartate ligase (AMP-forming) (EC 6.3.4.5), encoded by GOX_RS02425.
- L-Argininosuccinate ⇌ L-Arginine + Fumarate in the cytosol. 2-(Nomega-L-arginino)succinate arginine-lyase (fumarate-forming) (EC 4.3.2.1), encoded by GOX_RS11045.

Subsystem: Alanine, aspartate and glutamate metabolism